N10-formyl-tetrahydrofolate biosynthesis in Eubacterium ventriosum ATCC 27560
Subsystem of Generated by homology with MetaCyc database (JunGeng/Microbiota-D3), a genome-scale metabolic model of Eubacterium ventriosum ATCC 27560. It holds 6 reactions and 6 genes.

- 5-METHYL-THF-GLU-N + L-homocysteine → L-methionine + H4PteGlun in the system. cob(I)alamin-dependent methionine synthase (EC 2.1.1.13), encoded by NQ558_RS09505.
- L-serine + H4PteGlun ⇌ glycine + (-)CH2H4folate + H2O in the system. serine hydroxymethyltransferase;5,10-methylenetetrahydrofolate:glycine hydroxymethyltransferase (EC 2.1.2.1), encoded by NQ558_RS09265.
- (-)CH2H4folate + NADH + H+ → 5-METHYL-THF-GLU-N + NAD+ in the system. 5,10-methylenetetrahydrofolate reductase;methylene tetrahydrofolate reductase (EC 1.5.1.20), encoded by NQ558_RS08860 or metF.
- dUMP + (-)CH2H4folate → DIHYDROFOLATE-GLU-N + dTMP in the system. dTMP synthase;thymidylate synthase;5,10-methylenetetrahydrofolate:dUMP C-methyltransferase (EC 2.1.1.45), encoded by thyA.
- (-)CH2H4folate + NADP+ ⇌ 5-10-METHENYL-THF-GLU-N + NADPH in the system. NADP-dependent methylene tetrahydrofolate dehydrogenase;NADP+-dependent methylenetetrahydrofolate dehydrogenase;NADP-dependent methylenetetrahydrofolate dehydrogenase;5,10-methylenetetrahydrofolate:NADP+ oxidoreductase (EC 1.5.1.5), encoded by folD.
- 5-10-METHENYL-THF-GLU-N + H2O ⇌ FORMYL-THF-GLU-N + H+ in the system. methenyl tetrahydrofolate cyclohydrolase;methenyltetrahydrofolate cyclohydrolase;5,10-methenyltetrahydrofolate 5-hydrolase (decyclizing);5,10-methenyl-tetrahydropteroyl-[gamma-Glu] 5-hydrolase (decyclizing) (EC 3.5.4.9), encoded by folD.

Genes: NQ558_RS09505, NQ558_RS09265, NQ558_RS08860, metF, thyA, folD